TBE6-bin-02 (celawson87/reverseEcology): Lipopolysaccharide biosynthesis
Organism: an organism or community that the file does not name
3 reactions and 4 genes.
The model file names no subsystems; reactions are grouped by the subsystem or pathway that their identifiers have in BiGG, VMH, KEGG or MetaCyc, so a group may be only a fragment of its pathway.

- H2O + D-Glycero-D-manno-heptose1-7-bisphosphate => Phosphate + D-Glycero-D-manno-heptose1-phosphate in the cytosol. D glycero beta D manno heptose 1 7 bisphosphate 7 phosphohydrolase (EC 3.1.3.82), encoded by TBE6-bin-02_CDS_4856 or TBE6-bin-02_CDS_4845.
- CTP + KDO => PPi + H+ + CMP-KDO in the cytosol. CTP:3-deoxy-D-manno-octulosonate cytidylyltransferase (EC 2.7.7.38), encoded by TBE6-bin-02_CDS_4966.
- ADP-D-glycero-D-manno-heptose <=> ADP-L-glycero-D-manno-heptose in the cytosol. ADP-D-glycero-D-manno-heptose 6-epimerase (EC 5.1.3.20), encoded by TBE6-bin-02_CDS_4855.